Citric Acid Cycle in Leuconostoc pseudomesenteroides PS12
Subsystem of EMBL GEMs Leuconostoc pseudomesenteroides PS12, a genome-scale metabolic model of Leuconostoc pseudomesenteroides PS12. It holds 5 reactions and 5 genes.
The model file names no subsystems; reactions are grouped by the subsystem or pathway that their identifiers have in BiGG, VMH, KEGG or MetaCyc, so a group may be only a fragment of its pathway.

reaction | equation | compartment | EC | gene rule | PMID
CITL: Citrate lyase | Citrate => Acetate + Oxaloacetate | cytosol | 4.1.3.6 | WP_004915369.1 and WP_004915372.1 and WP_004915374.1 | -
MDH: Malate dehydrogenase | L-Malate + NAD+ <=> H+ + NADH + Oxaloacetate | cytosol | 1.1.1.37 | WP_004911881.1 | -
FRD | FADH2 + Fumarate => FAD + Succinate | cytosol | 1.3.5.1 | - | -
SUCOAS: Succinyl-CoA synthetase (ADP-forming) | ATP + CoA + Succinate <=> ADP + Phosphate + Succinyl-CoA | cytosol | 6.2.1.5 | - | -
OXGDC: 2 oxoglutarate decarboxylase | 2-Oxoglutarate + H+ => CO2 + Succinic semialdehyde | cytosol | 4.1.1.71 | WP_036068327.1 | -

Genes: WP_004915369.1, WP_004915372.1, WP_004915374.1, WP_004911881.1, WP_036068327.1